One subsystem of KBase model GCF_001553195.1, a genome-scale metabolic model of Mycoplasmopsis canis PG 14: 6 reactions and 1 gene.
The model file names no subsystems; reactions are grouped by the subsystem or pathway that their identifiers have in BiGG, VMH, KEGG or MetaCyc, so a group may be only a fragment of its pathway.

1. 5,10-Methylenetetrahydrofolate:glycine hydroxymethyltransferase, EC 2.1.2.1
   H2O + Glycine + 5-10-Methylenetetrahydrofolate ⇌ L-Serine + Tetrahydrofolate  (cytosol)
   Genes: AXW82_RS00830
   KEGG R00945

2. Succinyl-CoA:glycine C-succinyl-transferase(decarboxylating), EC 2.3.1.37
   Glycine + H+ + Succinyl-CoA → CoA + CO2 + 5-Aminolevulinate  (cytosol)
   KEGG R00830

3. ATP:L-aspartate 4-phosphotransferase, EC 2.7.2.4
   ATP + L-Aspartate → ADP + 4-Phospho-L-aspartate  (cytosol)
   KEGG R00480

4. L-Aspartate-4-semialdehyde:NADP+ oxidoreductase (phosphorylating), EC 1.2.1.11
   NADPH + H+ + 4-Phospho-L-aspartate → NADP + Phosphate + L-Aspartate4-semialdehyde  (cytosol)
   KEGG R02291

5. L-threonine ammonia-lyase (2-oxobutanoate-forming), EC 4.3.1.19
   L-Threonine → NH3 + 2-Oxobutyrate  (cytosol)
   KEGG R00996

6. L-serine ammonia-lyase, EC 4.2.1.13, 4.3.1.17, 4.3.1.19
   NH3 + Pyruvate → L-Serine  (cytosol)
   KEGG R00220

Subsystem: Glycine, serine and threonine metabolism